One subsystem of 1307442.5 (emmamglass/PATHGENN), a genome-scale metabolic model of Fusobacterium hwasookii ChDC F174: 16 reactions and 13 genes.
The model file names no subsystems; reactions are grouped by the subsystem or pathway that their identifiers have in BiGG, VMH, KEGG or MetaCyc, so a group may be only a fragment of its pathway.
The model names genes by KEGG entries, such as acf:AciM339_1462. These are probably homologs, not this organism's own genes.

- 5-Formyltetrahydrofolate + L-Glutamate => N-Formyl-L-glutamate + H+ + Tetrahydrofolate in the cytosol. 5-Formyltetrahydrofolate:L-glutamate N-formiminotransferase (EC 2.1.2.5), encoded by acf:AciM339_1462 or fhw:RN87_06640.
- L-Methionyl-tRNA + 10-Formyltetrahydrofolate <=> N-Formylmethionyl-tRNA + H+ + Tetrahydrofolate in the cytosol. 10-Formyltetrahydrofolate:L-methionyl-tRNA N-formyltransferase (EC 2.1.2.9), encoded by tmr:Tmar_0918 or fhw:RN87_04260 or srg:XF24_00311.
- Folate + 2 NADPH + 2 H+ <=> 2 NADP + Tetrahydrofolate in the cytosol. 5,6,7,8-Tetrahydrofolate:Nadp+ Oxidoreductase (EC 1.5.1.3), encoded by fhw:RN87_10960.
- NADP + Tetrahydrofolate <=> NADPH + H+ + Dihydrofolate in the cytosol. 5,6,7,8-tetrahydrofolate:NADP+ oxidoreductase (EC 1.5.1.3), encoded by fhw:RN87_10960.
- Dihydrofolate + NAD <=> NADH + H+ + Folate in the cytosol. Dihydrofolate:NAD+ oxidoreductase (EC 1.5.1.3), encoded by fhw:RN87_10960.
- 2 NAD + Tetrahydrofolate <=> 2 NADH + 2 H+ + Folate in the cytosol. 5,6,7,8-Tetrahydrofolate:NAD+ oxidoreductase (EC 1.5.1.3), encoded by fhw:RN87_10960.
- NADP + Dihydrofolate <=> NADPH + H+ + Folate in the cytosol. Dihydrofolate:NADP+ oxidoreductase (EC 1.5.1.3), encoded by fhw:RN87_10960.
- NADH + H+ + Dihydrofolate <=> NAD + Tetrahydrofolate in the cytosol. 5,6,7,8-Tetrahydrofolate:NAD+ oxidoreductase (EC 1.5.1.3), encoded by fhw:RN87_10960.
- ATP + Formate + Tetrahydrofolate <=> ADP + Phosphate + 10-Formyltetrahydrofolate in the cytosol. Formate--Tetrahydrofolate Ligase (EC 6.3.4.3), encoded by asac:ATHSA_0965 or fhw:RN87_01830.
- H+ + 10-Formyltetrahydrofolate <=> H2O + 5-10-Methenyltetrahydrofolate in the cytosol. Methenyltetrahydrofolate Cyclohydrolase (EC 3.5.4.9), encoded by fhw:RN87_04265.
- 5-Formiminotetrahydrofolate + 2 H+ <=> 5-10-Methenyltetrahydrofolate + NH3 in the cytosol. 5-Formiminotetrahydrofolate ammonia-lyase (cyclizing) (EC 4.3.1.4), encoded by acf:AciM339_1462.
- NADPH + 5-10-Methenyltetrahydrofolate <=> NADP + 5-10-Methylenetetrahydrofolate in the cytosol. Methylenetetrahydrofolate Dehydrogenase (Nadp+) (EC 1.5.1.5), encoded by fhw:RN87_04265.
- NADH + H+ + 5-10-Methylenetetrahydrofolate <=> NAD + 5-Methyltetrahydrofolate in the cytosol. 5-Methyltetrahydrofolate:Nad+ Oxidoreductase (EC 1.5.1.20), encoded by bbar:RHAL1_02630 or fhw:RN87_11390.
- NADPH + H+ + 5-10-Methylenetetrahydrofolate <=> NADP + 5-Methyltetrahydrofolate in the cytosol. 5,10-methylenetetrahydrofolate reductase (FADH)-(NADP) (EC 1.5.1.20), encoded by bbar:RHAL1_02630 or fhw:RN87_11390.
- 2 H+ + Tetrahydrofolate + N-Formyl-GAR <=> H2O + 5-10-Methenyltetrahydrofolate + GAR in the cytosol. N2-Formyl-N1-(5-phospho-D-ribosyl)glycinamide formyltransferase (EC 2.1.2.2), encoded by fhw:RN87_07815.
- ATP + 5-Formyltetrahydrofolate => ADP + Phosphate + 5-10-Methenyltetrahydrofolate in the cytosol. 5-Formyltetrahydrofolate Cyclo-Ligase (EC 6.3.3.2), encoded by fhw:RN87_07735.

Subsystem: One carbon pool by folate